One subsystem of AGORA2 Pseudomonas aeruginosa UCBPP PA14, a genome-scale metabolic model of Pseudomonas aeruginosa UCBPP PA14, version 2.01: 16 reactions and 34 genes.
Reactions are grouped by the subsystem they have in other AGORA2 strains.

1. 5aizc decarboxylase, EC 4.1.1.21
   5-amino-1-(5-phospho-D-ribosyl)imidazole-4-carboxylate + H+ → 5-amino-1-(5-phospho-D-ribosyl)imidazole + CO2  (cytoplasm)
   Genes: (PA14_RS29160 and PA14_RS29165) or PA14_RS29160 or PA14_RS29165

2. 5-Hydroxyisourate amidohydrolase
   5-Hydroxyisourate + H2O ⇌ 5-Hydroxy-2-oxo-4-ureido-2,5-dihydro-1H-imidazole-5-carboxylate + H+  (cytoplasm)
   Genes: PA14_RS29750 or WP_003138114.1 or PA14_RS07500 or WP_003142161.1 or PA14_RS02130 or WP_004365041.1

3. Adenosine Deaminase, EC 3.5.4.4
   Adenosine + H2O + H+ → Inosine + Ammonium  (cytoplasm)
   Genes: WP_003083850.1 or PA14_RS00755

4. Purine-Nucleoside Phosphorylase (Inosine), EC 2.4.2.1, 2.4.2.15
   Inosine + phosphate ⇌ Hypoxanthine + alpha-D-Ribose 1-phosphate  (cytoplasm)
   Genes: PA14_RS01665 or WP_003141348.1

5. Purine-Nucleoside Phosphorylase (Deoxyinosine), EC 2.4.2.1, 2.4.2.4
   Deoxyinosine + phosphate ⇌ 2-Deoxy-D-ribose 1-phosphate + Hypoxanthine  (cytoplasm)
   Genes: PA14_RS01665

6. Purine-Nucleoside Phosphorylase (Deoxyadenosine), EC 2.4.2.1
   2-deoxyadenosine + phosphate ⇌ 2-Deoxy-D-ribose 1-phosphate + Adenine  (cytoplasm)
   Genes: PA14_RS01665

7. Purine-Nucleoside Phosphorylase (Deoxyguanosine), EC 2.4.2.1, 2.4.2.4
   Deoxyguanosine + phosphate ⇌ 2-Deoxy-D-ribose 1-phosphate + Guanine  (cytoplasm)
   Genes: PA14_RS01665

8. Guanine Deaminase, EC 3.5.4.3
   Guanine + H2O + H+ → Ammonium + Xanthine  (cytoplasm)
   Genes: WP_003083808.1 or PA14_RS00680 or PA14_RS00720 or PA14_RS18200 or WP_003110785.1 or WP_003083850.1 or PA14_RS00755

9. xanthine phosphoribosyltransferase, EC 2.4.2.22, 2.4.2.8
   5-Phospho-alpha-D-ribose 1-diphosphate + Xanthine → Diphosphate + Xanthosine 5-phosphate  (cytoplasm)
   Genes: WP_003094967.1 or PA14_RS25110 or PA14_RS28505 or WP_003096508.1

10. Xanthine:NAD+ Oxidoreductase, EC 1.17.1.4
   H2O + NAD+ + Xanthine → H+ + NADH + Urate  (cytoplasm)
   Genes: PA14_RS16020 or (PA14_RS18185 and PA14_RS18190 and PA14_RS18185)

11. Purine-Nucleoside Phosphorylase (Guanosine), EC 2.4.2.1, 2.4.2.15
   Guanosine + phosphate ⇌ Guanine + alpha-D-Ribose 1-phosphate  (cytoplasm)
   Genes: PA14_RS01665 or WP_003141348.1

12. adenosine hydrolase, EC 3.2.2.8
   Adenosine + H2O → Adenine + D-ribose  (cytoplasm)
   Genes: PA14_RS00725 or WP_004365056.1 or PA14_RS02285

13. Allantoate amidinohydrolase, EC 3.5.3.4
   allantoate + H2O ⇌ (-)-Ureidoglycolate + Urea  (cytoplasm)
   Genes: PA14_RS18230 or WP_003110786.1 or WP_003138458.1

14. Ureidoglycine aminohydrolase, EC 3.5.3.26
   H2O + Ureidoglycine ⇌ Ammonium + (-)-Ureidoglycolate  (cytoplasm)
   Genes: WP_003121701.1 or PA14_RS19660 or PA14_RS01560

15. 5-Nucleotidase (IMP), EC 3.1.3.5, 3.1.3.99
   H2O + IMP → Inosine + phosphate  (cytoplasm)
   Genes: WP_003106611.1

16. 5-Ureido-4-imidazole carboxylate hydrolase
   5-Ureido-4-imidazole carboxylate + H2O + 2 H+ ⇌ 4-Amino-5-imidazolecarboxylic acid + CO2 + Ammonium  (cytoplasm)
   Genes: WP_003121701.1 or PA14_RS19660 or PA14_RS01560

Subsystem: Purine catabolism